Pathway: Metabolic pathways - Trichechus manatus latirostris (Florida manatee) (part 8 of 13)
KEGG pathway tmu01100
Organism: Trichechus manatus latirostris (Florida manatee) (Eukaryotes > Animals > Mammals > other Eutheria)
The steps and any description are KEGG's general ones. This genome's genes are matched to them by orthology.

[Further reactions]
* 2-Methylpropanoyl-CoA <=> 2-Methylprop-2-enoyl-CoA. 2-Methylpropanoyl-CoA + Acceptor <=> 2-Methylprop-2-enoyl-CoA + Reduced acceptor (R02661, EC 1.3.8.1, 1.3.8.5, 1.3.8.7, 1.3.99.-). Catalysed by butyryl-CoA dehydrogenase: ACADS; acyl-CoA dehydrogenase: ACADM; short-chain 2-methylacyl-CoA dehydrogenase: ACADSB; isobutyryl-CoA dehydrogenase: ACAD8 (101352722).
* 2-Methylprop-2-enoyl-CoA <=> (S)-3-Hydroxyisobutyryl-CoA. 2-Methylprop-2-enoyl-CoA + H2O <=> (S)-3-Hydroxyisobutyryl-CoA (R04224, EC 4.2.1.17). Catalysed by enoyl-CoA hydratase: ECHS1; enoyl-CoA hydratase / 3-hydroxyacyl-CoA dehydrogenase / 3,2-trans-enoyl-CoA isomerase: EHHADH; enoyl-CoA hydratase / long-chain 3-hydroxyacyl-CoA dehydrogenase: HADHA.
* (S)-3-Hydroxyisobutyryl-CoA <=> (S)-3-Hydroxyisobutyrate. (S)-3-Hydroxyisobutyryl-CoA + H2O <=> CoA + (S)-3-Hydroxyisobutyrate (R05064, EC 3.1.2.4). Catalysed by 3-hydroxyisobutyryl-CoA hydrolase: HIBCH.
* (S)-3-Hydroxyisobutyrate <=> (S)-Methylmalonate semialdehyde. (S)-3-Hydroxyisobutyrate + NAD+ <=> (S)-Methylmalonate semialdehyde + NADH + H+ (R05066, EC 1.1.1.31). Catalysed by 3-hydroxyisobutyrate dehydrogenase: HIBADH (101344868).
* (S)-Methylmalonate semialdehyde <=> Propanoyl-CoA. (S)-Methylmalonate semialdehyde + CoA + NAD+ <=> Propanoyl-CoA + CO2 + NADH + H+ (R00935, EC 1.2.1.27). Catalysed by malonate-semialdehyde dehydrogenase (acetylating) / methylmalonate-semialdehyde dehydrogenase: ALDH6A1.
* (S)-Methylmalonate semialdehyde <=> Methylmalonate. (S)-Methylmalonate semialdehyde + NAD+ + H2O <=> Methylmalonate + NADH + H+ (R03869, EC 1.2.1.3). Catalysed by aldehyde dehydrogenase (NAD+): ALDH3A2, ALDH2, ALDH16A1, ALDH1B1; aldehyde dehydrogenase family 9 member A1: ALDH9A1; aldehyde dehydrogenase family 7 member A1: ALDH7A1.
* (S)-Methylmalonate semialdehyde <=> Methylmalonate. Methylmalonate + Hydrogen peroxide <=> (S)-Methylmalonate semialdehyde + Oxygen + H2O (R03871, EC 1.2.3.1). Catalysed by aldehyde oxidase: AOX1, 101341581.
* (S)-Methylmalonate semialdehyde <=> L-3-Aminoisobutanoate. L-3-Aminoisobutanoate + 2-Oxoglutarate <=> (S)-Methylmalonate semialdehyde + L-Glutamate (R04188, EC 2.6.1.22). Catalysed by 4-aminobutyrate aminotransferase / (S)-3-amino-2-methylpropionate transaminase: ABAT.
* 2-Methylpropanoyl-CoA <=> [Dihydrolipoyllysine-residue (2-methylpropanoyl)transferase] S-(2-methylpropanoyl)dihydrolipoyllysine. 2-Methylpropanoyl-CoA + Enzyme N6-(dihydrolipoyl)lysine <=> CoA + [Dihydrolipoyllysine-residue (2-methylpropanoyl)transferase] S-(2-methylpropanoyl)dihydrolipoyllysine (R02662, EC 2.3.1.168). Catalysed by 2-oxoisovalerate dehydrogenase E2 component (dihydrolipoyl transacylase): DBT.
* (9Z,12Z,15Z)-Octadecatrienoic acid <=> Phosphatidylcholine. Phosphatidylcholine + H2O <=> 1-Acyl-sn-glycero-3-phosphocholine + (9Z,12Z,15Z)-Octadecatrienoic acid (R07859, EC 3.1.1.4). Catalysed by secretory phospholipase A2: 101340958, 101345796, PLA2G2D (101346575), PLA2G2E (101346825), PLA2G12A (101348013), PLA2G2C (101350719), PLA2G2F (101350972), PLA2G5 (101351238), PLA2G2A (101351497), PLA2G12B (101357063), PLA2G3 (101358673), PLA2G1B (101359028); phospholipase B1, membrane-associated: PLB1 (101361095); cytosolic phospholipase A2: PLA2G4A (101345270), PLA2G4B (101352550), PLA2G4D (101353066), PLA2G4E (101354943), PLA2G4F (101355199); calcium-independent phospholipase A2: PLA2G6 (101345872); HRAS-like suppressor 3: PLAAT3 (101358172).
* Phosphatidylcholine <=> Phosphatidate. Phosphatidylcholine + H2O <=> Phosphatidate + Choline (R01310, EC 3.1.4.4). Catalysed by phospholipase D1/2: PLD2 (101343866), PLD1 (101358169); phospholipase D3/4: PLD4 (101353655), PLD3 (101355584).
* Phosphatidylcholine <=> Phosphatidylserine. Phosphatidylcholine + L-Serine <=> Phosphatidylserine + Choline (R07377). Catalysed by phosphatidylserine synthase 1: PTDSS1 (101360204).
* (9Z,12Z,15Z)-Octadecatrienoic acid <=> Phosphatidylcholine. Phosphatidylcholine + H2O <=> 2-Acyl-sn-glycero-3-phosphocholine + (9Z,12Z,15Z)-Octadecatrienoic acid (R07860, EC 3.1.1.32). Catalysed by HRAS-like suppressor 3: PLAAT3.
* Phenylpyruvate <=> 2-Hydroxyphenylacetate. Phenylpyruvate + Oxygen <=> 2-Hydroxyphenylacetate + CO2 (R01372, EC 1.13.11.27). Catalysed by 4-hydroxyphenylpyruvate dioxygenase: HPD.
* Phenylpyruvate <=> 2-Hydroxy-3-phenylpropenoate (R01378, EC 5.3.2.1). Catalysed by phenylpyruvate tautomerase: MIF (101348711).
* L-Phenylalanine <=> Phenylpyruvate. L-Phenylalanine + H2O + Oxygen <=> Phenylpyruvate + Ammonia + Hydrogen peroxide (R00689, EC 1.4.3.2). Catalysed by L-amino-acid oxidase: 101342469, IL4I1, 101357695.
* Phenylacetic acid <=> Phenylacetaldehyde. Phenylacetaldehyde + NAD+ + H2O <=> Phenylacetic acid + NADH + H+ (R02536, EC 1.2.1.5). Catalysed by aldehyde dehydrogenase (NAD(P)+): 101341256, ALDH3A1.
* Phenylacetic acid <=> Phenylacetaldehyde. Phenylacetaldehyde + NADP+ + H2O <=> Phenylacetic acid + NADPH + H+ (R02537, EC 1.2.1.5). Catalysed by aldehyde dehydrogenase (NAD(P)+): 101341256, ALDH3A1.
* 3-Fumarylpyruvate <=> Fumarate + Pyruvate. 3-Fumarylpyruvate + H2O <=> Fumarate + Pyruvate (R01085, EC 3.7.1.5). Catalysed by acylpyruvate hydrolase: FAHD1 (101355175).
* Gentisate aldehyde <=> 2,5-Dihydroxybenzoate. 2,5-Dihydroxybenzoate + Hydrogen peroxide <=> Gentisate aldehyde + Oxygen + H2O (R02657, EC 1.2.3.1). Catalysed by aldehyde oxidase: AOX1, 101341581.
* L-Phenylalanine <=> Phenethylamine. L-Phenylalanine <=> Phenethylamine + CO2 (R00699, EC 4.1.1.28). Catalysed by aromatic-L-amino-acid/L-tryptophan decarboxylase: DDC.
* L-Phenylalanine <=> L-Tyrosine. Tetrahydrobiopterin + L-Phenylalanine + Oxygen <=> Dihydrobiopterin + L-Tyrosine + H2O (R01795, EC 1.14.16.1). Catalysed by phenylalanine-4-hydroxylase: PAH (101340897).
* L-Tyrosine + 3,4-Dihydroxy-L-phenylalanine <=> Dopaquinone. 3,4-Dihydroxy-L-phenylalanine + L-Tyrosine + Oxygen <=> Dopaquinone + 3,4-Dihydroxy-L-phenylalanine + H2O (R02078, EC 1.14.18.1). Catalysed by tyrosinase: TYR.
* 3-(4-Hydroxyphenyl)pyruvate <=> 2-Hydroxy-3-(4-hydroxyphenyl)propenoate (R03342, EC 5.3.2.1). Catalysed by phenylpyruvate tautomerase: MIF.
* 4-Hydroxyphenylacetaldehyde <=> 4-Hydroxyphenylacetate. 4-Hydroxyphenylacetaldehyde + NAD+ + H2O <=> 4-Hydroxyphenylacetate + NADH + H+ (R02695, EC 1.2.1.5). Catalysed by aldehyde dehydrogenase (NAD(P)+): 101341256, ALDH3A1.
* 4-Hydroxyphenylacetaldehyde <=> 4-Hydroxyphenylacetate. 4-Hydroxyphenylacetaldehyde + NADP+ + H2O <=> 4-Hydroxyphenylacetate + NADPH + H+ (R02697, EC 1.2.1.5). Catalysed by aldehyde dehydrogenase (NAD(P)+): 101341256, ALDH3A1.
* 4-Coumaryl alcohol <=> p-Hydroxyphenyl lignin (R04007, EC 1.11.1.7). Catalysed by peroxiredoxin 6: PRDX6 (101353130).
* Coniferyl alcohol <=> Guaiacyl lignin (R02596, EC 1.11.1.7). Catalysed by peroxiredoxin 6: PRDX6.
* Sinapyl alcohol <=> Syringyl lignin (R03919, EC 1.11.1.7). Catalysed by peroxiredoxin 6: PRDX6.
* cis-Aconitate <=> Itaconate. cis-Aconitate <=> Itaconate + CO2 (R02243, EC 4.1.1.6). Catalysed by aconitate decarboxylase: ACOD1 (101345689).
* Citrate <=> beta-Citryl-L-glutamate. ATP + Citrate + L-Glutamate <=> ADP + Orthophosphate + beta-Citryl-L-glutamate (R10677, EC 6.3.1.17). Catalysed by beta-citrylglutamate/N-acetylaspartylglutamate synthase: RIMKLB (101361972).
* 3-Phospho-D-glyceroyl phosphate <=> 2,3-Bisphospho-D-glycerate (R01662, EC 5.4.2.4). Catalysed by bisphosphoglycerate/phosphoglycerate mutase: BPGM.
* 2,3-Bisphospho-D-glycerate <=> 3-Phospho-D-glycerate. 2,3-Bisphospho-D-glycerate + Protein histidine <=> 3-Phospho-D-glycerate + Protein N(tau)-phospho-L-histidine (R01516, EC 5.4.2.11). Catalysed by bisphosphoglycerate/phosphoglycerate mutase: BPGM.
* 2,3-Bisphospho-D-glycerate <=> 2-Phospho-D-glycerate. 2,3-Bisphospho-D-glycerate + H2O <=> 2-Phospho-D-glycerate + Orthophosphate (R09532, EC 3.1.3.80). Catalysed by multiple inositol-polyphosphate phosphatase / 2,3-bisphosphoglycerate 3-phosphatase: MINPP1 (101353457).
* D-Ribulose 5-phosphate <=> D-Ribulose. ATP + D-Ribulose <=> ADP + D-Ribulose 5-phosphate (R01526, EC 2.7.1.47). Catalysed by D-ribulokinase: FGGY (101340343).
* GTP <=> GMP. GTP + H2O <=> GMP + Diphosphate (R00426, EC 3.6.1.9). Catalysed by ectonucleotide pyrophosphatase/phosphodiesterase family member 1/3: 101347326, ENPP3, ENPP1.
* GMP <=> GDP. GDP + H2O <=> GMP + Orthophosphate (R00328, EC 3.6.1.5, 3.6.1.6). Catalysed by apyrase: ENTPD1, ENTPD3, ENTPD8; ectonucleoside triphosphate diphosphohydrolase 5/6: ENTPD6 (101344215), ENTPD5 (101351128); soluble calcium-activated nucleotidase 1: CANT1 (101346902); ectonucleoside triphosphate diphosphohydrolase 4: ENTPD4 (101341093).
* GDP <=> GTP. GTP + H2O <=> GDP + Orthophosphate (R00335, EC 3.6.1.5). Catalysed by apyrase: ENTPD1, ENTPD3, ENTPD8.
* Guanosine 3'-diphosphate 5'-triphosphate <=> Guanosine 3',5'-bis(diphosphate). Guanosine 3'-diphosphate 5'-triphosphate + H2O <=> Guanosine 3',5'-bis(diphosphate) + Orthophosphate (R03409, EC 3.6.1.11). Catalysed by exopolyphosphatase: PRUNE1 (101348320).
* Guanosine 3',5'-bis(diphosphate) <=> GDP. Guanosine 3',5'-bis(diphosphate) + H2O <=> GDP + Diphosphate (R00336, EC 3.1.7.2). Catalysed by guanosine-3',5'-bis(diphosphate) 3'-pyrophosphohydrolase: HDDC3 (101354393).
* GDP <=> GTP. GTP + Pyruvate <=> GDP + Phosphoenolpyruvate (R00430, EC 2.7.1.40). Catalysed by pyruvate kinase: PKM; pyruvate kinase isozymes R/L: PKLR.
* GTP <=> 3',5'-Cyclic GMP. GTP <=> 3',5'-Cyclic GMP + Diphosphate (R00434, EC 4.6.1.1, 4.6.1.2). Catalysed by adenylate cyclase 1: ADCY1 (101354868); adenylate cyclase 2: ADCY2 (101360334); adenylate cyclase 3: ADCY3 (101349290); adenylate cyclase 4: ADCY4 (101350438); adenylate cyclase 5: ADCY5 (101346041); adenylate cyclase 6: ADCY6 (101349243); adenylate cyclase 7: ADCY7 (101341715); adenylate cyclase 8: ADCY8 (101350704); adenylate cyclase 9: ADCY9 (101344705); adenylate cyclase 10: ADCY10 (101355469); guanylate cyclase soluble subunit alpha: GUCY1A1 (101357819), GUCY1A2 (101360343); guanylate cyclase soluble subunit beta: GUCY1B1 (101344143), 101347250; heat-stable enterotoxin receptor: GUCY2C (101340932); guanylate cyclase 2D/E: GUCY2D (101355351), 101355713; guanylate cyclase 2F: GUCY2F (101350816); atrial natriuretic peptide receptor 1: NPR1 (101346019); atrial natriuretic peptide receptor 2: NPR2 (101351573); guanylate cyclase 2G: 101346990.
* 3',5'-Cyclic GMP <=> GMP. 3',5'-Cyclic GMP + H2O <=> GMP (R01234, EC 3.1.4.17, 3.1.4.35). Catalysed by rod cGMP-specific 3',5'-cyclic phosphodiesterase subunit alpha: PDE6A (101361809); cGMP-inhibited 3',5'-cyclic phosphodiesterase B: PDE3B (101355565); dual 3',5'-cyclic-AMP and -GMP phosphodiesterase 11: PDE11A (101354922); calcium/calmodulin-dependent 3',5'-cyclic nucleotide phosphodiesterase: PDE1C (101346598), PDE1A (101349364), PDE1B (101361935); rod cGMP-specific 3',5'-cyclic phosphodiesterase subunit beta: PDE6B (101353583); cone cGMP-specific 3',5'-cyclic phosphodiesterase subunit alpha': PDE6C (101344182); retinal rod rhodopsin-sensitive cGMP 3',5'-cyclic phosphodiesterase subunit delta: PDE6D (101354801); retinal rod rhodopsin-sensitive cGMP 3',5'-cyclic phosphodiesterase subunit gamma: PDE6G (101343329); retinal cone rhodopsin-sensitive cGMP 3',5'-cyclic phosphodiesterase subunit gamma: PDE6H (101342955); high affinity cGMP-specific 3',5'-cyclic phosphodiesterase 9: PDE9A (101347868); cGMP-specific 3',5'-cyclic phosphodiesterase: PDE5A (101346605); cGMP-dependent 3',5'-cyclic phosphodiesterase: PDE2A (101352129); cAMP and cAMP-inhibited cGMP 3',5'-cyclic phosphodiesterase 10: PDE10A (101361722); cGMP-inhibited 3',5'-cyclic phosphodiesterase A: PDE3A (101356528).
* Guanine <=> GMP. GMP + Diphosphate <=> Guanine + 5-Phospho-alpha-D-ribose 1-diphosphate (R01229, EC 2.4.2.8). Catalysed by hypoxanthine phosphoribosyltransferase: HPRT1 (101359374).
* Xanthine <=> Xanthosine 5'-phosphate. Xanthosine 5'-phosphate + Diphosphate <=> Xanthine + 5-Phospho-alpha-D-ribose 1-diphosphate (R02142, EC 2.4.2.8). Catalysed by hypoxanthine phosphoribosyltransferase: HPRT1.
* Xanthosine 5'-phosphate <=> Xanthosine. Xanthosine 5'-phosphate + H2O <=> Xanthosine + Orthophosphate (R02719, EC 3.1.3.5). Catalysed by 5'-nucleotidase: 101342914, NT5C1B, NT5C, NT5M, NT5C1A, NT5C2, NT5DC4; 5'-nucleotidase: NT5E.
* Xanthosine <=> Xanthine. Xanthosine + Orthophosphate <=> Xanthine + alpha-D-Ribose 1-phosphate (R02297, EC 2.4.2.1). Catalysed by purine-nucleoside phosphorylase: PNP.
* 1-Methylxanthine <=> 1,7-Dimethylxanthine. 1,7-Dimethylxanthine <=> 1-Methylxanthine (R07943, EC 1.14.14.1). Catalysed by cytochrome P450 family 1 subfamily A2: 101359541.
* 1,7-Dimethylxanthine <=> 1,7-Dimethyluric acid (R07945, EC 1.14.14.1). Catalysed by cytochrome P450 family 1 subfamily A2: 101359541.
* 1,7-Dimethylxanthine <=> 1,7-Dimethyluric acid. 1,7-Dimethylxanthine + Oxygen + H2O <=> 1,7-Dimethyluric acid + Hydrogen peroxide (R07977, EC 1.17.3.2). Catalysed by xanthine dehydrogenase/oxidase: XDH.
* dGTP <=> dGMP. dGTP + H2O <=> dGMP + Diphosphate (R01855, EC 3.6.1.-). Catalysed by XTP/dITP diphosphohydrolase: ITPA (101345228).
* Deoxyguanosine <=> dGMP. ATP + Deoxyguanosine <=> ADP + dGMP (R01967, EC 2.7.1.113). Catalysed by deoxycitidine/deoxyadenosine/deoxyguanosine kinase: DCK (101361286); deoxyguanosine kinase: DGUOK (101350421).
* Deoxyguanosine <=> dGMP. dGMP + H2O <=> Deoxyguanosine + Orthophosphate (R01968, EC 3.1.3.5, 3.1.3.89). Catalysed by 5'-nucleotidase: 101342914, NT5C1B, NT5C, NT5M, NT5C1A, NT5C2, NT5DC4; 5'-deoxynucleotidase: HDDC2 (101343114); 5'-nucleotidase: NT5E.
* Deoxyguanosine <=> Guanine. Deoxyguanosine + Orthophosphate <=> Guanine + 2-Deoxy-D-ribose 1-phosphate (R01969, EC 2.4.2.1). Catalysed by purine-nucleoside phosphorylase: PNP.
* Dihydrofolate <=> Folate. Dihydrofolate + NAD+ <=> Folate + NADH + H+ (R02235, EC 1.5.1.3). Catalysed by dihydrofolate reductase: DHFR.
* Folate <=> Tetrahydrofolate. Tetrahydrofolate + 2 NAD+ <=> Folate + 2 NADH + 2 H+ (R00937, EC 1.5.1.3). Catalysed by dihydrofolate reductase: DHFR.
* 5,10-Methylenetetrahydrofolate <=> 5-Methyltetrahydrofolate. 5-Methyltetrahydrofolate + NADP+ <=> 5,10-Methylenetetrahydrofolate + NADPH + H+ (R01224, EC 1.5.1.53). Catalysed by methylenetetrahydrofolate reductase (NADPH): MTHFR (101359718).
* Tetrahydrofolate <=> Folinic acid. Folinic acid + L-Glutamate <=> Tetrahydrofolate + N-Formyl-L-glutamate (R03189, EC 2.1.2.5). Catalysed by glutamate formiminotransferase / formiminotetrahydrofolate cyclodeaminase: FTCD.
* Folinic acid <=> 5,10-Methenyltetrahydrofolate. ATP + Folinic acid + H+ <=> ADP + Orthophosphate + 5,10-Methenyltetrahydrofolate (R02301, EC 6.3.3.2). Catalysed by 5-formyltetrahydrofolate cyclo-ligase: MTHFS (101341362).
* 5,10-Methenyltetrahydrofolate <=> 5-Formiminotetrahydrofolate. 5-Formiminotetrahydrofolate + H+ <=> 5,10-Methenyltetrahydrofolate + Ammonia (R02302, EC 4.3.1.4). Catalysed by glutamate formiminotransferase / formiminotetrahydrofolate cyclodeaminase: FTCD.
* Tetrahydrofolate <=> 10-Formyltetrahydrofolate. L-Methionyl-tRNA + 10-Formyltetrahydrofolate <=> Tetrahydrofolate + N-Formylmethionyl-tRNA (R03940, EC 2.1.2.9). Catalysed by methionyl-tRNA formyltransferase: MTFMT (101361596).
* Tetrahydrofolate <=> 5,10-Methenyltetrahydrofolate. 5'-Phosphoribosylglycinamide + 5,10-Methenyltetrahydrofolate + H2O <=> 5'-Phosphoribosyl-N-formylglycinamide + Tetrahydrofolate (R04326, EC 2.1.2.2). Catalysed by phosphoribosylamine--glycine ligase / phosphoribosylglycinamide formyltransferase / phosphoribosylformylglycinamidine cyclo-ligase: GART.
* Folate <=> Tetrahydrofolate. Tetrahydrofolate + 2 NADP+ <=> Folate + 2 NADPH + 2 H+ (R00940, EC 1.5.1.3). Catalysed by dihydrofolate reductase: DHFR.
* Dihydrofolate <=> Folate. Dihydrofolate + NADP+ <=> Folate + NADPH + H+ (R02236, EC 1.5.1.3). Catalysed by dihydrofolate reductase: DHFR.
* L-Methionine <=> 4-Methylthio-2-oxobutanoic acid. L-Methionine + H2O + Oxygen <=> 4-Methylthio-2-oxobutanoic acid + Ammonia + Hydrogen peroxide (R00648, EC 1.4.3.2). Catalysed by L-amino-acid oxidase: 101342469, IL4I1, 101357695.
* Methanethiol <=> Hydrogen sulfide. Methanethiol + Oxygen + H2O <=> Hydrogen sulfide + Formaldehyde + Hydrogen peroxide (R01851, EC 1.8.3.4). Catalysed by methanethiol oxidase: SELENBP1 (101343667).
* Thiosulfate <=> Sulfite. Thiosulfate + Cyanide ion <=> Sulfite + Thiocyanate (R01931, EC 2.8.1.1). Catalysed by thiosulfate/3-mercaptopyruvate sulfurtransferase: MPST, TST.
* ADP <=> AMP. ADP + H2O <=> AMP + Orthophosphate (R00122, EC 3.6.1.5). Catalysed by apyrase: ENTPD1, ENTPD3, ENTPD8.
* AMP <=> Adenosine. ATP + Adenosine <=> ADP + AMP (R00185, EC 2.7.1.20). Catalysed by adenosine kinase: ADK (101348960).
* Adenosine <=> Adenine. Adenosine + Orthophosphate <=> Adenine + alpha-D-Ribose 1-phosphate (R01561, EC 2.4.2.1). Catalysed by purine-nucleoside phosphorylase: PNP; purine-nucleoside/S-methyl-5'-thioadenosine phosphorylase / adenosine deaminase: LACC1.
* AMP <=> Adenine. AMP + Diphosphate <=> Adenine + 5-Phospho-alpha-D-ribose 1-diphosphate (R00190, EC 2.4.2.7). Catalysed by adenine phosphoribosyltransferase: APRT (101357298).
* P1,P4-Bis(5'-adenosyl)tetraphosphate <=> ATP. P1,P4-Bis(5'-adenosyl)tetraphosphate + H2O <=> ATP + AMP (R00184, EC 3.6.1.17). Catalysed by bis(5'-nucleosidyl)-tetraphosphatase: NUDT2 (101361419).
* ATP <=> AMP. ATP + H2O <=> AMP + Diphosphate (R00087, EC 3.6.1.9). Catalysed by ectonucleotide pyrophosphatase/phosphodiesterase family member 1/3: 101347326, ENPP3, ENPP1.
* ATP <=> 3',5'-Cyclic AMP. ATP <=> 3',5'-Cyclic AMP + Diphosphate (R00089, EC 4.6.1.1). Catalysed by adenylate cyclase 1: ADCY1; adenylate cyclase 2: ADCY2; adenylate cyclase 3: ADCY3; adenylate cyclase 4: ADCY4; adenylate cyclase 5: ADCY5; adenylate cyclase 6: ADCY6; adenylate cyclase 7: ADCY7; adenylate cyclase 8: ADCY8; adenylate cyclase 9: ADCY9; adenylate cyclase 10: ADCY10.
* 3',5'-Cyclic AMP <=> AMP. 3',5'-Cyclic AMP + H2O <=> AMP (R00191, EC 3.1.4.17, 3.1.4.53). Catalysed by cAMP-specific phosphodiesterase 4: PDE4C (101343028), PDE4B (101348308), PDE4A (101356469), PDE4D (101356814); cGMP-inhibited 3',5'-cyclic phosphodiesterase B: PDE3B; dual 3',5'-cyclic-AMP and -GMP phosphodiesterase 11: PDE11A; calcium/calmodulin-dependent 3',5'-cyclic nucleotide phosphodiesterase: PDE1C, PDE1A, PDE1B; cGMP-dependent 3',5'-cyclic phosphodiesterase: PDE2A; high affinity cAMP-specific 3',5'-cyclic phosphodiesterase 7: PDE7A (101346038), PDE7B (101346864); high affinity cAMP-specific and IBMX-insensitive 3',5'-cyclic phosphodiesterase 8: PDE8A (101358375), PDE8B (101359618); cAMP and cAMP-inhibited cGMP 3',5'-cyclic phosphodiesterase 10: PDE10A; cGMP-inhibited 3',5'-cyclic phosphodiesterase A: PDE3A.
* dATP <=> dADP. dATP + Pyruvate <=> dADP + Phosphoenolpyruvate (R01138, EC 2.7.1.40). Catalysed by pyruvate kinase: PKM; pyruvate kinase isozymes R/L: PKLR.
* dADP <=> dAMP. ATP + dAMP <=> ADP + dADP (R01547, EC 2.7.4.3). Catalysed by adenylate kinase: AK4, AK8, AK1, 101348773, AK2, AK7, AK5; adenylate kinase: AK6; adenylate/nucleoside-diphosphate kinase: AK9.
* dAMP <=> Deoxyadenosine. dAMP + H2O <=> Deoxyadenosine + Orthophosphate (R02088, EC 3.1.3.5, 3.1.3.89). Catalysed by 5'-nucleotidase: 101342914, NT5C1B, NT5C, NT5M, NT5C1A, NT5C2, NT5DC4; 5'-deoxynucleotidase: HDDC2; 5'-nucleotidase: NT5E.
* Deoxyadenosine <=> Deoxyinosine. Deoxyadenosine + H2O <=> Deoxyinosine + Ammonia (R02556, EC 3.5.4.4). Catalysed by adenosine deaminase: 101351984, ADA; adenosine deaminase CECR1: ADA2.
* Deoxyadenosine <=> Adenine. Deoxyadenosine + Orthophosphate <=> Adenine + 2-Deoxy-D-ribose 1-phosphate (R02557, EC 2.4.2.1). Catalysed by purine-nucleoside phosphorylase: PNP.
* dAMP <=> Deoxyadenosine. ATP + Deoxyadenosine <=> ADP + dAMP (R02089, EC 2.7.1.76). Catalysed by deoxycitidine/deoxyadenosine/deoxyguanosine kinase: DCK.
* Sulfite <=> Sulfate. Sulfite + Oxygen + H2O <=> Sulfate + Hydrogen peroxide (R00533, EC 1.8.3.1). Catalysed by sulfite oxidase: SUOX (101354939).
* Hydrogen sulfide <=> S-Sulfanylglutathione. Hydrogen sulfide + Glutathione + Quinone <=> S-Sulfanylglutathione + Hydroquinone (R11929, EC 1.8.5.8). Catalysed by eukaryotic sulfide quinone oxidoreductase: SQOR (101352821).
* S-Sulfanylglutathione <=> Sulfite. S-Sulfanylglutathione + Oxygen + H2O <=> Glutathione + Sulfite (R08678, EC 1.13.11.18). Catalysed by sulfur dioxygenase: ETHE1 (101349750).
* Cob(I)yrinate a,c diamide <=> Adenosyl cobyrinate a,c diamide. Cob(I)yrinate a,c diamide + ATP <=> Adenosyl cobyrinate a,c diamide + Triphosphate (R05220, EC 2.5.1.17). Catalysed by cob(I)alamin adenosyltransferase: MMAB.
* 1-(5'-Phosphoribosyl)-5-amino-4-imidazolecarboxamide <=> 5-Amino-4-imidazolecarboxyamide. 1-(5'-Phosphoribosyl)-5-amino-4-imidazolecarboxamide + Diphosphate <=> 5-Amino-4-imidazolecarboxyamide + 5-Phospho-alpha-D-ribose 1-diphosphate (R04378, EC 2.4.2.7). Catalysed by adenine phosphoribosyltransferase: APRT.
* Hypoxanthine <=> Deoxyinosine. Deoxyinosine + Orthophosphate <=> Hypoxanthine + 2-Deoxy-D-ribose 1-phosphate (R02748, EC 2.4.2.1). Catalysed by purine-nucleoside phosphorylase: PNP.
* IMP <=> Hypoxanthine. IMP + Diphosphate <=> Hypoxanthine + 5-Phospho-alpha-D-ribose 1-diphosphate (R01132, EC 2.4.2.8). Catalysed by hypoxanthine phosphoribosyltransferase: HPRT1.
* IMP <=> GMP. IMP + Ammonia + NADP+ <=> GMP + NADPH + H+ (R01134, EC 1.7.1.7). Catalysed by GMP reductase: GMPR2 (101347982), GMPR (101358418).
* Dimethylallyl diphosphate <=> tRNA containing 6-isopentenyladenosine. Dimethylallyl diphosphate + tRNA adenine <=> Diphosphate + tRNA containing 6-isopentenyladenosine (R01122, EC 2.5.1.75). Catalysed by tRNA dimethylallyltransferase: TRIT1 (101354907).
* 3-Methyl-2-oxobutanoic acid <=> [Dihydrolipoyllysine-residue (2-methylpropanoyl)transferase] S-(2-methylpropanoyl)dihydrolipoyllysine. 3-Methyl-2-oxobutanoic acid + Enzyme N6-(lipoyl)lysine <=> [Dihydrolipoyllysine-residue (2-methylpropanoyl)transferase] S-(2-methylpropanoyl)dihydrolipoyllysine + CO2 (R01701, EC 1.2.4.4). Catalysed by 2-oxoisovalerate dehydrogenase E1 component subunit alpha: BCKDHA; 2-oxoisovalerate dehydrogenase E1 component subunit beta: BCKDHB.
* 2-Oxobutanoate <=> 2-(alpha-Hydroxypropyl)thiamine diphosphate. 2-Oxobutanoate + Thiamin diphosphate <=> 2-(alpha-Hydroxypropyl)thiamine diphosphate + CO2 (R10996, EC 1.2.4.4). Catalysed by 2-oxoisovalerate dehydrogenase E1 component subunit alpha: BCKDHA; 2-oxoisovalerate dehydrogenase E1 component subunit beta: BCKDHB.
* 2-(alpha-Hydroxypropyl)thiamine diphosphate <=> Enzyme N6-(S-propyldihydrolipoyl)lysine. 2-(alpha-Hydroxypropyl)thiamine diphosphate + Enzyme N6-(lipoyl)lysine <=> Enzyme N6-(S-propyldihydrolipoyl)lysine + Thiamin diphosphate (R10997, EC 1.2.4.4). Catalysed by 2-oxoisovalerate dehydrogenase E1 component subunit alpha: BCKDHA; 2-oxoisovalerate dehydrogenase E1 component subunit beta: BCKDHB.
* (S)-3-Methyl-2-oxopentanoic acid <=> [Dihydrolipoyllysine-residue (2-methylpropanoyl)transferase] S-(2-methylbutanoyl)dihydrolipoyllysine. (S)-3-Methyl-2-oxopentanoic acid + Enzyme N6-(lipoyl)lysine <=> [Dihydrolipoyllysine-residue (2-methylpropanoyl)transferase] S-(2-methylbutanoyl)dihydrolipoyllysine + CO2 (R04225, EC 1.2.4.4). Catalysed by 2-oxoisovalerate dehydrogenase E1 component subunit alpha: BCKDHA; 2-oxoisovalerate dehydrogenase E1 component subunit beta: BCKDHB.
* (S)-2-Methylbutanoyl-CoA <=> [Dihydrolipoyllysine-residue (2-methylpropanoyl)transferase] S-(2-methylbutanoyl)dihydrolipoyllysine. (S)-2-Methylbutanoyl-CoA + Enzyme N6-(dihydrolipoyl)lysine <=> CoA + [Dihydrolipoyllysine-residue (2-methylpropanoyl)transferase] S-(2-methylbutanoyl)dihydrolipoyllysine (R03174, EC 2.3.1.168). Catalysed by 2-oxoisovalerate dehydrogenase E2 component (dihydrolipoyl transacylase): DBT.
* D-Fructose <=> D-Fructose 6-phosphate. ATP + D-Fructose <=> ADP + D-Fructose 6-phosphate (R00760, EC 2.7.1.1). Catalysed by hexokinase: HK2, HK3, HK1, HKDC1.
* D-Fructose <=> D-Fructose 1-phosphate. ATP + D-Fructose <=> ADP + D-Fructose 1-phosphate (R00866, EC 2.7.1.3). Catalysed by ketohexokinase: KHK (101357800).
* D-Fructose 1-phosphate <=> Glycerone phosphate. D-Fructose 1-phosphate <=> Glycerone phosphate + D-Glyceraldehyde (R02568, EC 4.1.2.13). Catalysed by fructose-bisphosphate aldolase, class I: ALDOA, ALDOB, ALDOC.
* alpha-D-Glucose <=> beta-D-Glucose (R01602, EC 5.1.3.3). Catalysed by aldose 1-epimerase: GALM.
* beta-D-Glucose <=> beta-D-Glucose 6-phosphate. ATP + beta-D-Glucose <=> ADP + beta-D-Glucose 6-phosphate (R01600, EC 2.7.1.1, 2.7.1.2). Catalysed by hexokinase: HK2, HK3, HK1, HKDC1; glucokinase: GCK.
* beta-D-Glucose <=> beta-D-Glucose 6-phosphate. beta-D-Glucose + ADP <=> beta-D-Glucose 6-phosphate + AMP (R09086, EC 2.7.1.147). Catalysed by ADP-dependent glucokinase: ADPGK.
* alpha-D-Glucose <=> Dextrin. Dextrin + H2O <=> D-Glucose + Dextrin (R01791, EC 3.2.1.10). Catalysed by sucrase-isomaltase: SI (101355803).
* alpha-D-Glucose 6-phosphate <=> alpha-D-Glucose. alpha-D-Glucose 6-phosphate + H2O <=> alpha-D-Glucose + Orthophosphate (R01788, EC 3.1.3.9). Catalysed by glucose-6-phosphatase: G6PC3 (101352258), G6PC2 (101352450), G6PC1 (101358292).
* (Man)1 (Ser/Thr)1 <=> (GlcNAc)1 (Man)1 (Ser/Thr)1. UDP-N-acetyl-D-glucosamine + G13027 <=> UDP + G13026 (R07619, EC 2.4.1.-). Catalysed by beta-1,2-N-acetylglucosaminyltransferase: POMGNT1 (101350275).
* (GlcNAc)1 (Man)1 (Ser/Thr)1 <=> (GlcNAc)2 (Man)1 (Ser/Thr)1. UDP-N-acetyl-D-glucosamine + G13026 <=> UDP + G13028 (R07621, EC 2.4.1.-). Catalysed by mannosyl alpha-1,6-glycoprotein beta-1,6-N-acetyl-glucosaminyltransferase, isozyme B: MGAT5B.
* CTP <=> CMP. CTP + H2O <=> CMP + Diphosphate (R00515, EC 3.6.1.9, 3.6.1.-). Catalysed by ectonucleotide pyrophosphatase/phosphodiesterase family member 1/3: 101347326, ENPP3, ENPP1; putative bifunctional nucleoside triphosphate pyrophosphatase / methyltransferase: ASMTL (101359050).
* CMP <=> Cytidine. CMP + H2O <=> Cytidine + Orthophosphate (R00511, EC 3.1.3.5). Catalysed by 5'-nucleotidase: 101342914, NT5C1B, NT5C, NT5M, NT5C1A, NT5C2, NT5DC4; 5'-nucleotidase: NT5E.
* Cytidine <=> Uridine. Cytidine + H2O <=> Uridine + Ammonia (R01878, EC 3.5.4.5). Catalysed by cytidine deaminase: CDA (101344787).
* Malonate <=> Malonyl-CoA. ATP + Malonate + CoA <=> AMP + Diphosphate + Malonyl-CoA (R12300, EC 6.2.1.76, 6.2.1.-). Catalysed by malonyl-CoA/methylmalonyl-CoA synthetase: ACSF3.
* CTP <=> CDP. CTP + H2O <=> CDP + Orthophosphate (R00569, EC 3.6.1.5). Catalysed by apyrase: ENTPD1, ENTPD3, ENTPD8.
* CDP <=> CMP. ATP + CMP <=> ADP + CDP (R00512, EC 2.7.4.14). Catalysed by UMP-CMP kinase: CMPK1; UMP-CMP kinase 2, mitochondrial: CMPK2.
* CDP <=> CMP. CDP + H2O <=> CMP + Orthophosphate (R00514, EC 3.6.1.5). Catalysed by apyrase: ENTPD1, ENTPD3, ENTPD8.
* dCTP <=> dCMP. dCTP + H2O <=> dCMP + Diphosphate (R01668, EC 3.6.1.12). Catalysed by dCTP diphosphatase: DCTPP1 (101349736).
* UTP <=> UDP. UTP + H2O <=> UDP + Orthophosphate (R00159, EC 3.6.1.5). Catalysed by apyrase: ENTPD1, ENTPD3, ENTPD8.
* dUDP <=> dUMP. ATP + dUMP <=> ADP + dUDP (R02098, EC 2.7.4.9). Catalysed by dTMP kinase: DTYMK.
* dUMP <=> dCMP. dCMP + H2O <=> dUMP + Ammonia (R01663, EC 3.5.4.12). Catalysed by dCMP deaminase: DCTD (101360807).
* L-Lysine + Biotin <=> Biocytin. Biocytin + H2O <=> Biotin + L-Lysine (R01077, EC 3.5.1.12). Catalysed by biotinidase: BTD (101354864).
* D-Proline <=> 1-Pyrroline-2-carboxylate. D-Proline + Oxygen <=> 1-Pyrroline-2-carboxylate + Hydrogen peroxide (R02894, EC 1.4.3.3). Catalysed by D-amino-acid oxidase: DAO.
* Cadaverine <=> 5-Aminopentanal. Cadaverine + H2O + Oxygen <=> 5-Aminopentanal + Ammonia + Hydrogen peroxide (R06740, EC 1.4.3.21). Catalysed by primary-amine oxidase: AOC2 (101351829), 101358556, 101358986.
* (S)-2,3,4,5-Tetrahydropyridine-2-carboxylate <=> L-Pipecolate. L-Pipecolate + Oxygen <=> (S)-2,3,4,5-Tetrahydropyridine-2-carboxylate + Hydrogen peroxide (R02204, EC 1.5.3.7). Catalysed by sarcosine oxidase / L-pipecolate oxidase: PIPOX.
* L-Serine <=> D-Serine (R00589, EC 5.1.1.18). Catalysed by serine racemase: SRR (101360579).
* L-Serine <=> Dehydroalanine. L-Serine <=> Dehydroalanine + H2O (R00590, EC 4.3.1.17). Catalysed by L-serine/L-threonine ammonia-lyase: SDSL, SDS.
* L-Serine <=> L-Cysteine. L-Serine + Hydrogen sulfide <=> L-Cysteine + H2O (R00891, EC 4.2.1.22). Catalysed by cystathionine beta-synthase: CBS.
* L-Serine <=> 5,10-Methylenetetrahydromethanopterin. L-Serine + 5,6,7,8-Tetrahydromethanopterin <=> 5,10-Methylenetetrahydromethanopterin + Glycine + H2O (R09099, EC 2.1.2.1). Catalysed by glycine hydroxymethyltransferase: SHMT1, SHMT2.
* Chitin <=> N-Acetyl-D-glucosamine. Chitin + H2O <=> N-Acetyl-D-glucosamine + Chitin (R01206, EC 3.2.1.14). Catalysed by chitinase: CHIT1 (101357962).
* N-Acetyl-D-glucosamine <=> N-Acetyl-D-mannosamine (R01207, EC 5.1.3.8). Catalysed by N-acylglucosamine 2-epimerase: RENBP (101342655).
* Chitin <=> Chitobiose. Chitin + H2O <=> Chitobiose + Chitin (R02334, EC 3.2.1.14). Catalysed by chitinase: CHIT1.
* Uroporphyrinogen I <=> Coproporphyrinogen I. Uroporphyrinogen I <=> Coproporphyrinogen I + 4 CO2 (R04972, EC 4.1.1.37). Catalysed by uroporphyrinogen decarboxylase: UROD.
* Heme <=> Biliverdin. Heme + 3 [Reduced NADPH---hemoprotein reductase] + 3 Oxygen <=> Biliverdin + CO + Fe2+ + 3 [Oxidized NADPH---hemoprotein reductase] + 3 H2O (R00311, EC 1.14.14.18). Catalysed by heme oxygenase 1: HMOX1 (101351050); heme oxygenase 2: HMOX2 (101347149).
* Heme <=> Cytochrome c. Cytochrome c <=> Apocytochrome c + Heme (R02480, EC 4.4.1.17). Catalysed by cytochrome c heme-lyase: 101350601.
* Heme <=> Heme O. Heme + H2O + trans,trans-Farnesyl diphosphate <=> Heme O + Diphosphate (R07411, EC 2.5.1.141). Catalysed by heme o synthase: 101348940, 101355500.
